1496.3066.PATRIC.KEGGprot.bhi (csbl/cdifficile_diet_interactions): Phenylalanine, tyrosine and tryptophan biosynthesis
Organism: an organism or community that the file does not name
18 reactions and 24 genes.
The model file names no subsystems; reactions are grouped by the subsystem or pathway that their identifiers have in BiGG, VMH, KEGG or MetaCyc, so a group may be only a fragment of its pathway.
The model names genes by KEGG entries, such as cdf:CD630_23820. These are probably homologs, not this organism's own genes.

1. L-arogenate:2-oxoglutarate aminotransferase, EC 2.6.1.57, 2.6.1.78
   Oxaloacetate + Pretyrosine <=> L-Aspartate + Prephenate  (cytosol)
   Genes: cdf:CD630_23820 or mdv:C5Q96_00430

2. Prephenate Dehydrogenase, EC 1.3.1.12
   NAD + Prephenate => NADH + CO2 + p-hydroxyphenylpyruvate  (cytosol)
   Genes: cdf:CD630_18390

3. Prephenate Dehydratase, EC 4.2.1.51, 4.2.1.91
   H+ + Prephenate => H2O + CO2 + Phenylpyruvate  (cytosol)
   Genes: alq:C7Y71_000395 or bbay:A4V04_08065 or lne:FZC33_18180 or ddn:DND132_2219 or ful:C4N20_13790 or cdf:CD630_18360

4. Dahpsyn-Rxn.N, EC 2.5.1.54, 4.1.2.15
   Phosphoenolpyruvate + H2O + D-Erythrose4-phosphate => Phosphate + DAHP  (cytosol)
   Genes: cdc:CD196_1752 or cdf:CD630_14530 or cld:CLSPO_c20040

5. 3-Dehydroquinate-Synthase-Rxn.D, EC 4.2.3.4
   DAHP => 5-Dehydroquinate + Phosphate  (cytosol)
   Genes: cdf:CD630_18330

6. L-quinate:NADP+ 3-oxidoreductase, EC 1.1.1.282
   Quinate + NADP <=> NADPH + H+ + 5-Dehydroquinate  (cytosol)
   Genes: cdc:CD196_2549

7. L-Quinate:Nad+ 3-Oxidoreductase, EC 1.1.1.24, 1.1.1.282
   Quinate + NAD <=> 5-Dehydroquinate + NADH + H+  (cytosol)
   Genes: cdc:CD196_2549

8. 3-DEHYDROQUINATE-DEHYDRATASE-RXN, EC 4.2.1.10
   5-Dehydroquinate <=> H2O + 3-Dehydroshikimate  (cytosol)
   Genes: cdf:CD630_22170

9. shikimate:NAD+ 3-oxidoreductase, EC 1.1.1.-, 1.1.1.282
   Shikimate + NAD <=> 3-Dehydroshikimate + NADH + H+  (cytosol)
   Genes: cdc:CD196_2549

10. Shikimate 5-Dehydrogenase, EC 1.1.1.25, 1.1.1.282
   NADP + Shikimate <=> NADPH + H+ + 3-Dehydroshikimate  (cytosol)
   Genes: cdc:CD196_2549 or fpla:A4U99_01790 or roc:HF520_09420 or ptp:RCA23_c30470 or cdf:CD630_18370

11. L-Arogenate hydro-lyase (decarboxylating), EC 4.2.1.51, 4.2.1.91
   H+ + Pretyrosine => H2O + CO2 + L-Phenylalanine  (cytosol)
   Genes: alq:C7Y71_000395 or bbay:A4V04_08065 or lne:FZC33_18180 or ddn:DND132_2219 or ful:C4N20_13790 or cdf:CD630_18360

12. ATP:shikimate 3-phosphotransferase, EC 2.7.1.71
   ATP + Shikimate <=> ADP + H+ + 3-phosphoshikimate  (cytosol)
   Genes: cdf:CD630_18380

13. 3-Phosphoshikimate 1-Carboxyvinyltransferase, EC 2.5.1.19
   3-phosphoshikimate + Phosphoenolpyruvate => Phosphate + 5-O--1-Carboxyvinyl-3-phosphoshikimate  (cytosol)
   Genes: cdc:CD196_1754

14. Chorismate Synthase, EC 4.2.3.5
   5-O--1-Carboxyvinyl-3-phosphoshikimate => Chorismate + Phosphate  (cytosol)
   Genes: cdf:CD630_18350

15. ANS, EC 4.1.3.27
   L-Glutamine + Chorismate => Pyruvate + L-Glutamate + H+ + Anthranilate  (cytosol)
   Genes: sen:SACE_5354

16. ANPRT, EC 2.4.2.18
   Anthranilate + PRPP => N-5-phosphoribosyl-anthranilate + PPi + H+  (cytosol)
   Genes: daa:AKL17_1428

17. Chorismate Pyruvate-Lyase (Amino-Accepting; Anthranilate-Forming), EC 4.1.3.27
   NH3 + Chorismate => H2O + Pyruvate + H+ + Anthranilate  (cytosol)
   Genes: sen:SACE_5354

18. Chorismate Mutase, EC 5.4.99.5
   Chorismate => Prephenate  (cytosol)
   Genes: cdf:CD630_18360